One subsystem of Lactobacillus paracasei strain 1316.rep1_LPAR (Tjmoutinho/Lactobacillus), a genome-scale metabolic model of Lacticaseibacillus paracasei: 3 reactions and 2 genes.
The model file names no subsystems; reactions are grouped by the subsystem or pathway that their identifiers have in BiGG, VMH, KEGG or MetaCyc, so a group may be only a fragment of its pathway.

1. 4-hydroxy-5-phenyltetrahydro-1,3-oxazin-2-one:NAD+ oxidoreductase, EC 1.1.1.1
   NAD + 4-Hydroxy-5-phenyltetrahydro-1,3-oxazin-2-one <=> NADH + H+ + 5-Phenyl-1,3-oxazinane-2,4-dione  (cytosol)
   Genes: 1597_._17_._peg_._1176 or 1597_._17_._peg_._849

2. alcophosphamide:NAD+ oxidoreductase, EC 1.1.1.1
   NADH + H+ + Aldophosphamide <=> NAD + Alcophosphamide  (cytosol)
   Genes: 1597_._17_._peg_._1176 or 1597_._17_._peg_._849

3. 2-phenyl-1,3-propanediol monocarbamate:NAD+ oxidoreductase, EC 1.1.1.1
   NAD + 2-Phenyl-1,3-propanediol monocarbamate <=> NADH + H+ + 3-Carbamoyl-2-phenylpropionaldehyde  (cytosol)
   Genes: 1597_._17_._peg_._1176 or 1597_._17_._peg_._849

Genes: 1597_._17_._peg_._1176, 1597_._17_._peg_._849

Subsystem: Drug metabolism - cytochrome P450